Glycosphingolipid biosynthesis-ganglio series in Homo sapiens
Subsystem of blankName (saracardoso/Metabolic_Models), a genome-scale metabolic model of Homo sapiens. It holds 32 reactions and 24 genes.

- LacCer pool + UDP-N-acetyl-D-galactosamine => GA2 + H+ + UDP in the cytosol. MAR00815 (EC 2.4.1.92), encoded by B4GALNT1. Closed in the default model.
- GA2 + UDP-galactose => GA1 + H+ + UDP in the cytosol. MAR00816 (EC 2.4.1.62), encoded by B3GALT4. Closed in the default model.
- CMP-N-acetylneuraminate + GA1 => CMP + GM1b + H+ in the cytosol. MAR00817 (EC 2.4.99.4), encoded by ST3GAL1 or ST3GAL4 or ST3GAL2. Closed in the default model.
- CMP-N-acetylneuraminate + GM1b => CMP + GD1c + H+ in the cytosol. MAR00822 (EC 2.4.99.-), encoded by ST8SIA5. Closed in the default model.
- CMP-N-acetylneuraminate + GM1b => CMP + GD1a + H+ in the cytosol. MAR00823 (EC 2.4.99.-, 2.4.99.7), encoded by ST6GALNAC5 or ST6GALNAC4 or ST6GALNAC6 or ST6GALNAC3. Closed in the default model.
- GD1a + H2O => GM1 + N-acetylneuraminate in the cytosol. MAR00838 (EC 3.2.1.18), encoded by NEU2 or NEU3 or NEU4 or NEU1. Closed in the default model.
- GM1 + H2O => galactose + GM2 in the cytosol. MAR00830 (EC 3.2.1.23), encoded by LCT and GLB1L and GLB1 and TMPPE. Closed in the default model.
- GM2 + H2O => GM3 + N-acetylgalactosamine in the cytosol. MAR00828 (EC 3.2.1.52), encoded by HEXB or HEXD or HEXA. Closed in the default model.
- GM3 + H2O => LacCer pool + N-acetylneuraminate in the cytosol. MAR00825 (EC 3.2.1.18), encoded by NEU2 or NEU3 or NEU4 or NEU1. Closed in the default model.
- CMP-N-acetylneuraminate + LacCer pool => CMP + GM3 + H+ in the cytosol. MAR00824 (EC 2.4.99.9), encoded by ST3GAL5. Closed in the default model.
- GM3 + UDP-N-acetyl-D-galactosamine => GM2 + H+ + UDP in the cytosol. MAR00827 (EC 2.4.1.92), encoded by B4GALNT1. Closed in the default model.
- GM2 + UDP-galactose => GM1 + H+ + UDP in the cytosol. MAR00829 (EC 2.4.1.62), encoded by B3GALT4. Closed in the default model.
- CMP-N-acetylneuraminate + GM1 => CMP + GD1a + H+ in the cytosol. MAR00837 (EC 2.4.99.4), encoded by ST3GAL1 or ST3GAL4 or ST3GAL2. Closed in the default model.
- CMP-N-acetylneuraminate + GD1a => CMP + GT1a + H+ in the cytosol. MAR00839 (EC 2.4.99.-), encoded by ST8SIA5. Closed in the default model.
- CMP-N-acetylneuraminate + GT1a => CMP + GQ1b + H+ in the cytosol. MAR00854 (EC 2.4.99.8), encoded by ST8SIA1. Closed in the default model.
- GQ1b + H2O => GT1b + N-acetylneuraminate in the cytosol. MAR00847 (EC 3.2.1.18), encoded by NEU2 or NEU3 or NEU4 or NEU1.
- GT1b + H2O => GD1b + N-acetylneuraminate in the cytosol. MAR00845 (EC 3.2.1.18), encoded by NEU2 or NEU3 or NEU4 or NEU1. Closed in the default model.
- CMP-N-acetylneuraminate + GD1b => CMP + GT1b + H+ in the cytosol. MAR00844 (EC 2.4.99.4), encoded by ST3GAL1 or ST3GAL4 or ST3GAL2. Closed in the default model.
- CMP-N-acetylneuraminate + GT1b => CMP + GQ1b + H+ in the cytosol. MAR00846 (EC 2.4.99.-), encoded by ST8SIA5. Closed in the default model.
- CMP-N-acetylneuraminate + GT1b => CMP + GQ1balpha + H+ in the cytosol. MAR00848 (EC 2.4.99.-), encoded by ST6GALNAC6.
- CMP-N-acetylneuraminate + GD1a => CMP + GT1b + H+ in the cytosol. MAR00853 (EC 2.4.99.8), encoded by ST8SIA1. Closed in the default model.
- CMP-N-acetylneuraminate + GM1 => CMP + GD1b + H+ in the cytosol. MAR00852 (EC 2.4.99.8), encoded by ST8SIA1. Closed in the default model.
- GM2 + H2O => GA2 + N-acetylneuraminate in the cytosol. MAR00850 (EC 3.2.1.18), encoded by NEU2 or NEU3 or NEU4 or NEU1. Closed in the default model.
- GA2 + H2O => LacCer pool + N-acetylgalactosamine in the cytosol. MAR00821 (EC 3.2.1.52), encoded by HEXB or HEXD or HEXA. Closed in the default model.
- CMP-N-acetylneuraminate + GA2 => CMP + GM2 + H+ in the cytosol. MAR00849 (EC 2.4.99.9), encoded by ST6GALNAC2 or ST3GAL5. Closed in the default model.
- CMP-N-acetylneuraminate + GM2 => CMP + GD2 + H+ in the cytosol. MAR00851 (EC 2.4.99.8), encoded by ST8SIA1. Closed in the default model.
- GD2 + UDP-galactose => GD1b + H+ + UDP in the cytosol. MAR00843 (EC 2.4.1.62), encoded by B3GALT4.
- CMP-N-acetylneuraminate + GM3 => CMP + GD3 + H+ in the cytosol. MAR00841 (EC 2.4.99.8), encoded by ST8SIA1. Closed in the default model.
- GD3 + UDP-N-acetyl-D-galactosamine => GD2 + H+ + UDP in the cytosol. MAR00842 (EC 2.4.1.92), encoded by B4GALNT1.
- CMP-N-acetylneuraminate + GD3 => CMP + GT3 + H+ in the cytosol. MAR00855 (EC 2.4.99.8, 2.4.99.-), encoded by ST8SIA5 or ST8SIA1. Closed in the default model.
- GA1 + H2O => GA2 + galactose in the cytosol. MAR00819 (EC 3.2.1.23), encoded by LCT and GLB1L and GLB1 and TMPPE. Closed in the default model.
- CMP-N-acetylneuraminate + GA1 => CMP + GM1 + H+ in the cytosol. MAR00820 (EC 2.4.99.9), encoded by ST3GAL5. Closed in the default model.

Genes: B4GALNT1, B3GALT4, ST3GAL1, ST3GAL4, ST3GAL2, LCT, GLB1L, GLB1, TMPPE, ST3GAL5, HEXB, HEXD, HEXA, ST8SIA5, ST6GALNAC5, ST6GALNAC4, ST6GALNAC6, ST6GALNAC3, NEU2, NEU3, NEU4, NEU1, ST8SIA1, ST6GALNAC2